poly(3-O-beta-D-glucopyranosyl-N-acetylgalactosamine 1-phosphate) wall teichoic acid biosynthesis in an organism or community that the file does not name
Subsystem of GCA_000828055.2 (dienerlab/2026_strain_course), a genome-scale metabolic model of an organism or community that the file does not name. It holds 5 reactions and 19 genes.

1. ATP phosphohydrolase (protein-secreting), EC 7.6.2.2
   H2O + ATP → Phosphate + H+ + ADP  (cytosol)
   Genes: CP010523_2_5075 or CP010523_2_1892 or CP010523_2_2116 or CP010523_2_2295 or CP010523_2_299 or CP010523_2_3072 or CP010523_2_3243 or CP010523_2_3488 or CP010523_2_3606 or CP010523_2_3956 or CP010523_2_3970 or CP010523_2_3971 or CP010523_2_4566 or CP010523_2_4782 or CP010523_2_4816 or CP010523_2_5084 or CP010523_2_853

2. UDP-N-acetyl-D-glucosamine 2-epimerase, EC 5.1.3.14
   H2O + UDP-N-acetylglucosamine → UDP + N-Acetyl-D-mannosamine  (cytosol)
   Genes: CP010523_2_4935

3. UDP-N-acetyl-D-glucosamine 2-epimerase, EC 5.1.3.14
   UDP-N-acetylglucosamine ⇌ UDP-N-acetyl-D-mannosamine  (cytosol)
   Genes: CP010523_2_4935

4. N-acetyl-D-mannosamine N-acetylmannosaminohydrolase, EC 5.1.3.14
   H2O + UDP-N-acetyl-D-mannosamine → UDP + N-Acetyl-D-mannosamine  (cytosol)
   Genes: CP010523_2_4935

5. UDP-N-acetyl-D-glucosamine:undecaprenyl-phosphate N-acetyl-D-glucosamine phosphotransferase, EC 2.7.8.33
   UDP-N-acetylglucosamine + Undecaprenylphosphate ⇌ UMP + Undecaprenyl diphospho N-acetyl-glucosamine  (cytosol)
   Genes: CP010523_2_4937